One subsystem of Prokaryote_Universal (emmamglass/reconstructor), a genome-scale metabolic model of an organism or community that the file does not name: 5 reactions.
The model file names no subsystems; reactions are grouped by the subsystem or pathway that their identifiers have in BiGG, VMH, KEGG or MetaCyc, so a group may be only a fragment of its pathway.

1. rxn44970_c
   Dopaquinone + Cysteinyldopa <-> L-Dopa + 5-S-cysteinyldopaquinone  (cytosol)

2. rxn42683_c
   Dopaquinone + 2-S-cysteinyldopa <-> L-Dopa + 2-S-cysteinyldopaquinone  (cytosol)

3. rxn41266_c
   2-S-cysteinyldopaquinone -> H2O + H+ + 8-[(2S)-2-amino-2-carboxylatoethyl]-5-hydroxy-2H-1,4-benzothiazine-3-carboxylate  (cytosol)

4. rxn47156_c
   5-S-cysteinyldopaquinone -> H2O + H+ + 7-[(2S)-2-amino-2-carboxylatoethyl]-5-hydroxy-2H-1,4-benzothiazine-3-carboxylate  (cytosol)

5. rxn46118_c
   L-Cysteine + Dopaquinone <-> 2-S-cysteinyldopa  (cytosol)

Subsystem: pheomelanin biosynthesis